Cysteine and methionine metabolism in Gardnerella vaginalis
Subsystem of 2702.457 (emmamglass/bacterialvaginosis_interactions), a genome-scale metabolic model of Gardnerella vaginalis. It holds 7 reactions and 5 genes.
The model file names no subsystems; reactions are grouped by the subsystem or pathway that their identifiers have in BiGG, VMH, KEGG or MetaCyc, so a group may be only a fragment of its pathway.
Identifiers like gva:HMPREF0424_0663 are KEGG genes, often of other species, which seem to stand in for this genome's matching genes.

- 3-Mercaptolactate + NAD <-> Mercaptopyruvate + NADH + H+ in the cytosol. 3-Mercaptolactate:NAD+ oxidoreductase (EC 1.1.1.27), encoded by gva:HMPREF0424_0663.
- L-Serine <-> Dehydroalanine + H2O in the cytosol. L-Serine hydro-lyase (deaminating) (EC 4.3.1.17), encoded by gva:HMPREF0424_0569.
- 3-phosphoadenylylsulfate + H+ + Dehydroalanine <-> Adenosine 3-5-bisphosphate + L-Cysteate in the cytosol. 3'-Phosphoadenylyl Sulfate:2-Aminoacrylate C-Sulfotransferase, no gene assigned.
- L-Cysteate + H2O <-> NH3 + Pyruvate + Sulfite in the cytosol. L-cysteate bisulfite-lyase (deaminating) (EC 4.4.1.25), no gene assigned.
- (2R)-3-Sulfolactate + NAD <-> 3-Sulfopyruvate + NADH + H+ in the cytosol. (R)-2-hydroxyacid:NAD+ oxidoreductase (EC 1.1.1.272, 1.1.1.337), encoded by gva:HMPREF0424_0584.
- H2O + ATP + L-Methionine -> Phosphate + PPi + S-Adenosyl-L-methionine + H+ in the cytosol. Methionine Adenosyltransferase (EC 2.5.1.6), encoded by gva:HMPREF0424_0913.
- DNA cytosine + S-Adenosyl-L-methionine <-> DNA 5-methylcytosine + S-Adenosyl-homocysteine + H+ in the cytosol. DNA (cytosine-5-)-methyltransferase (EC 2.1.1.37), encoded by dsw:QR90_05065.

Genes: gva:HMPREF0424_0663, gva:HMPREF0424_0569, gva:HMPREF0424_0584, dsw:QR90_05065, gva:HMPREF0424_0913